One subsystem of AGORA2 Paenibacillus sp HW567, a genome-scale metabolic model of Paenibacillus sp HW567, version 2.01: 9 reactions and 8 genes.
Reactions are grouped by the subsystem they have in other AGORA2 strains.

- H2O + 1D-myo-inositol 1-phosphate(2-) => myo-inositol + phosphate in the cytoplasm. Myo-Inositol 1-Phosphatase (EC 3.1.3.25), encoded by B212_RS0123930.
- myo-inositol + NAD+ => 2-Inosose + H+ + NADH in the cytoplasm. inositol 2 dehydrogenase (EC 1.1.1.18), encoded by B212_RS0113390 or B212_RS0112765.
- 2-Inosose => D-2,3-Diketo 4-deoxy-epi-inositol + H2O in the cytoplasm. 2-Inosose dehydratase (EC 4.2.1.44), encoded by B212_RS0126325 or B212_RS0113400.
- D-2,3-Diketo 4-deoxy-epi-inositol + H2O => 2-deoxy-5-keto-D-gluconic acid + H+ in the cytoplasm. D-2,3-Diketo 4-deoxy-epi-inositol dehydratase (EC 3.7.1), encoded by B212_RS0126330.
- 5-Deoxy glucuronic acid <=> 2-deoxy-5-keto-D-gluconic acid in the cytoplasm. 5-deoxy-glucuronate isomerase (EC 5.3.1.-) (EC 5.3.1.30), encoded by B212_RS0126350.
- ATP + 2-deoxy-5-keto-D-gluconic acid => ADP + 6-phosphonato-5-dehydro-2-deoxy-D-gluconate(3-) + H+ in the cytoplasm. 2-Deoxy-5-Keto-D-gluconate kinase (EC 2.7.1.92), encoded by B212_RS0126350 and B212_RS0126340.
- D-2,3-Diketo 4-deoxy-epi-inositol + H2O => 5-Deoxy glucuronic acid + H+ in the cytoplasm. D-2,3-Dikety 4-deoxy-epi-inisitol dehydratase (EC 3.7.1.22), encoded by B212_RS0126330.
- H2O + 1D-myo-inositol 3-phosphate(2-) => myo-inositol + phosphate in the cytoplasm. Myo-Inositol 3-Phosphatase (EC 3.1.3.25), encoded by B212_RS0123930.
- H2O + 1D-myo-inositol 4-phosphate(2-) => myo-inositol + phosphate in the cytoplasm. Myo-Inositol 4-Phosphatase (EC 3.1.3.25), encoded by B212_RS0123930.

Genes: B212_RS0126325, B212_RS0113400, B212_RS0126350, B212_RS0126340, B212_RS0126330, B212_RS0113390, B212_RS0112765, B212_RS0123930

Subsystem: Inositol phosphate metabolism